Organism: Homo sapiens
Category: Metabolic

Description:
A triglyceride (TG, triacylglycerol, TAG, or triacylglyceride) is an ester derived from glycerol and three fatty acids. Triglycerides are the main constituents of body fat in humans and other animals, as well as vegetable fat. They are also present in the blood to enable the bidirectional transference of adipose fat and blood glucose from the liver, and are a major component of human skin oils. (Wikipedia) De novo biosynthesis of triglycerides is also known as the phosphatidic acid pathway, and it is mainly associated with the liver and adipose tissue. All membrane-localized enzymes are coloured dark green in the image. First, dihydroxyacetone phosphate (or glycerone phosphate) from glycolysis is used by the cytosolic enzyme glycerol-3-phosphate dehydrogenase [NAD(+)] to synthesize sn-glycerol 3-phosphate. Second, the mitochondrial outer membrane enzyme glycerol-3-phosphate acyltransferase esterifies an acyl-group to the sn-1 position of sn-glycerol 3-phosphate to form 1-acyl-sn-glycerol 3-phosphate (lysophosphatidic acid or LPA). The next three steps are localized to the endoplasmic reticulum membrane. The enzyme 1-acyl-sn-glycerol-3-phosphate acyltransferase converts LPA into phosphatidic acid (1,2-diacyl-sn-glycerol 3-phosphate) by esterifying an acyl-group to the sn-2 position of the glycerol backbone. Next, magnesium-dependent phosphatidate phosphatase catalyzes the conversion of phosphatidic acid into diacylglycerol. Last, the enzyme diacylglycerol O-acyltransferase synthesizes triacylglycerol from diacylglycerol and a fatty acyl-CoA.

Steps:
1. NADH + Dihydroxyacetone phosphate + Hydrogen Ion => NAD + Glycerol 3-phosphate; enzyme: Glycerol-3-phosphate dehydrogenase [NAD(+)], cytoplasmic (GPD1)
2. Palmityl-CoA + Glycerol 3-phosphate => Coenzyme A + LPA(16:0/0:0); enzyme: Glycerol-3-phosphate acyltransferase 1, mitochondrial (GPAM)
3. LPA(16:0/0:0) + Erucoyl-CoA => Coenzyme A + PA(16:0/22:1(13Z)); enzyme: 1-acyl-sn-glycerol-3-phosphate acyltransferase alpha (AGPAT1)
4. Water + PA(16:0/22:1(13Z)) => DG(16:0/22:1(13Z)/0:0) + Phosphate; enzyme: Phosphatidate phosphatase LPIN1 (LPIN1)
5. Linoleoyl-CoA + DG(16:0/22:1(13Z)/0:0) => Coenzyme A + TG(16:0/22:1(13Z)/18:2(9Z,12Z)); enzyme: Diacylglycerol O-acyltransferase 1 (DGAT1)

Linked pathways:
Glycolysis via Dihydroxyacetone phosphate

Proteins:
Glycerol-3-phosphate acyltransferase 1, mitochondrial (GPAM, Q9HCL2); Glycerol-3-phosphate dehydrogenase [NAD(+)], cytoplasmic (GPD1, P21695); 1-acyl-sn-glycerol-3-phosphate acyltransferase alpha (AGPAT1, Q99943); Diacylglycerol O-acyltransferase 1 (DGAT1, O75907); Phosphatidate phosphatase LPIN1 (LPIN1, Q14693)

Metabolites:
Coenzyme A; DG(16:0/22:1(13Z)/0:0); Dihydroxyacetone phosphate; Erucoyl-CoA; Glycerol 3-phosphate; Hydrogen Ion; LPA(16:0/0:0); Linoleoyl-CoA; NAD; NADH; PA(16:0/22:1(13Z)); Palmityl-CoA; Phosphate; TG(16:0/22:1(13Z)/18:2(9Z,12Z)); Water

References:
PMID 18238778, PMID 21873652, PMID 16214399, PMID 8944226, PMID 24549054, PMID 7772607, PMID 14702039, PMID 17974005

Pathway: De Novo Triacylglycerol Biosynthesis TG(16:0/22:1(13Z)/18:2(9Z,12Z)) (SMP0017913, PW018788)